Starch and sucrose metabolism in Pelodictyon phaeoclathratiforme BU-1
Subsystem of KBase model GCF_000020645.1, a genome-scale metabolic model of Pelodictyon phaeoclathratiforme BU-1. It holds 4 reactions and 3 genes.
The model file names no subsystems; reactions are grouped by the subsystem or pathway that their identifiers have in BiGG, VMH, KEGG or MetaCyc, so a group may be only a fragment of its pathway.

- Maltose ⇌ TRHL in the cytosol. Maltose alpha-D-glucosylmutase (EC 5.4.99.16), encoded by PPHA_RS13710.
- Phosphate + TRHL ⇌ D-Glucose + beta-D-Glucose 1-phosphate in the cytosol. alpha,alpha-Trehalose:orthophosphate beta-D-glucosyltransferase (EC 2.4.1.64), encoded by PPHA_RS07680.
- Phosphate + Maltose ⇌ D-Glucose + beta-D-Glucose 1-phosphate in the cytosol. Maltose:phosphate 1-beta-D-glucosyltransferase (EC 2.4.1.8), encoded by PPHA_RS07680.
- beta-D-Glucose 1-phosphate ⇌ beta-D-Glucose 6-phosphate in the cytosol. beta-D-Glucose 1-phosphate 1,6-phosphomutase (EC 5.4.2.6), encoded by PPHA_RS14160.